One subsystem of S6_minglc_871_04-11-2021 (andreas-wagner-uzh/community-assembly-2022), a genome-scale metabolic model of an organism or community that the file does not name: 12 reactions.
The model file names no subsystems; reactions are grouped by the subsystem or pathway that their identifiers have in BiGG, VMH, KEGG or MetaCyc, so a group may be only a fragment of its pathway.

- NADH + O2 + H+ + Benzoate → NAD + cis-1,2-dihydroxybenzoate in the cytosol. benzoate 1,2-dioxygenase, no gene assigned.
- NAD + cis-1,2-dihydroxybenzoate → NADH + CO2 + H+ + Catechol in the cytosol. cis-1,2-dihydroxycyclohexa-3,5-diene-1-carboxylate:NAD+, no gene assigned.
- Protocatechuate ⇌ CO2 + Catechol in the cytosol. Protocatechuate carboxy-lyase, no gene assigned.
- Glutaconyl-1-CoA → CO2 + b2coa in the cytosol. Glutaconyl-1-CoA carboxy-lyase, no gene assigned.
- NADPH + O2 + H+ + Benzoate → NADP + cis-1,2-dihydroxybenzoate in the cytosol. rxn03898, no gene assigned.
- NADH + O2 + H+ + Protocatechuate → H2O + NAD + CO2 + Hydroxyquinol in the cytosol. rxn01190, no gene assigned.
- H2O + 3-oxoadipate-enol-lactone → 3-Oxoadipate in the cytosol. 4-Carboxymethylbut-3-en-4-olide enol-lactonohydrolase, no gene assigned.
- H2O + 6-Carboxyhex-2-enoyl-CoA → 3-Hydroxypimelyl-CoA in the cytosol. dicarboxylate enoyl-coa hydratase (c7:0), no gene assigned.
- NADPH + O2 + H+ + 4hbz → H2O + NADP + CO2 + Quinol in the cytosol. 4-hydroxybenzoate,NADPH:oxygen oxidoreductase (1-hydroxylating,, no gene assigned.
- 4-Carboxy-2-hydroxymuconate semialdehyde → 2-Hydroxy-2-hydropyrone-4,6-dicarboxylate in the cytosol. 2-Hydroxy-2-hydropyrone-4,6-dicarboxylate lyase (decyclizing), no gene assigned.
- H2O + 4-Oxalomesaconate → 4-Carboxy-4-hydroxy-2-oxoadipate in the cytosol. 2-Hydroxy-4-oxobutane-1,2,4-tricarboxylate 2,3-hydro-lyase, no gene assigned.
- NADH + O2 + H+ + 3-Hydroxybenzoate → H2O + NAD + Gentisate in the cytosol. 3-hydroxybenzoate,NADH:oxygen oxidoreductase (6-hydroxylating), no gene assigned.

Subsystem: Benzoate degradation